Drug metabolism in Staphylococcus aureus subsp aureus 120
Subsystem of AGORA2 Staphylococcus aureus subsp aureus 120, a genome-scale metabolic model of Staphylococcus aureus subsp aureus 120, version 2.01. It holds 7 reactions and 4 genes.

1. 5-aminosalicylic acid acetylation (AC5ASAe)
   5-Aminosalicylic Acid (Mesalamine) [extracellular space] + Acetyl-CoA [cytosol] -> N-Acetyl-5-Aminosalicylic Acid [extracellular space] + CoA [cytosol]
   Genes: 1221451.3.1825_49.peg

2. Glycerone Phosphate Phosphohydrolase (Fostamatinib) (ALKP_R788e)
   O2 [extracellular space] + R788 (Fostamatinib) [extracellular space] -> CO2 [extracellular space] + H+ [cytosol] + phosphate [cytosol] + R406 [extracellular space]
   Genes: 1221451.3.1897.peg

3. Chloramphenicol Microbiota nitroreduction (CAP_NR)
   Chloramphenicol + H+ + NADPH <-> H2O + NADP+ + Nitrosochloramphenicol  (cytosol)
   Genes: 1221451.3.2392.peg

4. Clonazepam Microbiota nitroreduction (CZP_NR)
   Clonazepam + 3 H+ + 3 NADPH <-> 7-Aminoclonazepam + 2 H2O + 3 NADP+  (cytosol)
   Genes: 1221451.3.2392.peg

5. Cytidine Deaminase (Gemcitabine) (DFDCYTDD)
   Gemcitabine + H2O + H+ -> 2,2-Difluorodeoxyuridine + Ammonium  (cytosol)
   Genes: 1221451.3.463.peg

6. 5-aminosalicylic acid acetylation (ISNZDAe)
   Acetyl-CoA [cytosol] + Isoniazid [extracellular space] <-> N-Acetylisoniazid [extracellular space] + CoA [cytosol]
   Genes: 1221451.3.1825_49.peg

7. Nitrazepam Microbiota nitroreduction (NZP_NR)
   3 H+ + 3 NADPH + Nitrazepam, Benzalin, Neozepam <-> 7-Amino Nitrozepam + 2 H2O + 3 NADP+  (cytosol)
   Genes: 1221451.3.2392.peg

Genes: 1221451.3.1825_49.peg, 1221451.3.1897.peg, 1221451.3.2392.peg, 1221451.3.463.peg